One subsystem of Lactobacillus rhamnosus strain LR5 (Tjmoutinho/Lactobacillus), a genome-scale metabolic model of Lacticaseibacillus rhamnosus: 4 reactions and 4 genes.
The model file names no subsystems; reactions are grouped by the subsystem or pathway that their identifiers have in BiGG, VMH, KEGG or MetaCyc, so a group may be only a fragment of its pathway.

- H2O + LacCer <=> Galactose + Glucocerebroside in the cytosol. beta-D-Galactosyl-1,4-beta-D-glucosylceramide galactohydrolase (EC 3.2.1.23), encoded by 47715_._310_._peg_._310.
- H2O + LacCer <=> beta D-Galactose + Glucocerebroside in the cytosol. beta-D-Galactosyl-1,4-beta-D-glucosylceramide galactohydrolase (EC 3.2.1.23), encoded by 47715_._310_._peg_._310.
- H2O + Sphingomyelin <=> H+ + Ceramide + Phosphocholine in the cytosol. Sphingomyelin cholinephosphohydrolase (EC 3.1.4.12), encoded by 47715_._310_._peg_._1328.
- Neu5Ac + Cerebroside <=> H2O + GM4 in the cytosol. Acylneuraminyl hydrolase (EC 3.2.1.18), encoded by 47715_._310_._peg_._501 or 47715_._310_._peg_._630.

Genes: 47715_._310_._peg_._310, 47715_._310_._peg_._1328, 47715_._310_._peg_._501, 47715_._310_._peg_._630

Subsystem: Sphingolipid metabolism